One subsystem of Pseudomonas_E_iridis_S37_bc32_testmultiplegenomes (TheMEMOLab/SalmonMicrobialGenomeAtlas_SMGA), a genome-scale metabolic model of an organism or community that the file does not name: 20 reactions and 55 genes.
The model file names no subsystems; reactions are grouped by the subsystem or pathway that their identifiers have in BiGG, VMH, KEGG or MetaCyc, so a group may be only a fragment of its pathway.

reaction | equation | compartment | EC | gene rule | PMID
Carbon dioxide ammonia ligase ADP forming carbamate phosphorylating | 2 ATP + H2O + CO2 + Ammonium → 3 H+ + 2 ADP + Phosphate + Carbamoyl phosphate | cytosol | 6.3.4.16, 6.3.4.16- | Pseudomonas_E_iridis_S37_bc32__testmultiplegenomes.RAST.CDS.3786 | -
S 1 pyrroline 5 carboxylate NADP plus oxidoreductase | 2 H2O + NADP+ + 1-Pyrroline-5-carboxylate ⇌ H+ + NADPH + L-Glutamate | cytosol | 1.5.1.12 | Pseudomonas_E_iridis_S37_bc32__testmultiplegenomes.RAST.CDS.4481 | -
L Glutamate NADP plus oxidoreductase transaminating | NADP+ + 2 L-Glutamate ⇌ H+ + NADPH + 2-Oxoglutarate + L-Glutamine | cytosol | 1.4.1.13 | (Pseudomonas_E_iridis_S37_bc32__testmultiplegenomes.RAST.CDS.4525 or Pseudomonas_E_iridis_S37_bc32__testmultiplegenomes.RAST.CDS.3637 or Pseudomonas_E_iridis_S37_bc32__testmultiplegenomes.RAST.CDS.5018 or Pseudomonas_E_iridis_S37_bc32__testmultiplegenomes.RAST.CDS.3655 or Pseudomonas_E_iridis_S37_bc32__testmultiplegenomes.RAST.CDS.5703 or Pseudomonas_E_iridis_S37_bc32__testmultiplegenomes.RAST.CDS.3396 or Pseudomonas_E_iridis_S37_bc32__testmultiplegenomes.RAST.CDS.4524 or Pseudomonas_E_iridis_S37_bc32__testmultiplegenomes.RAST.CDS.963 or Pseudomonas_E_iridis_S37_bc32__testmultiplegenomes.RAST.CDS.3257) and Pseudomonas_E_iridis_S37_bc32__testmultiplegenomes.RAST.CDS.4523 | -
L glutamate NAD plus oxidoreductase deaminating | H2O + NAD+ + L-Glutamate ⇌ H+ + Ammonium + NADH + 2-Oxoglutarate | cytosol | 1.4.1.2, 1.4.1.3, 1.4.1.4 | Pseudomonas_E_iridis_S37_bc32__testmultiplegenomes.RAST.CDS.1707 or Pseudomonas_E_iridis_S37_bc32__testmultiplegenomes.RAST.CDS.1708 | -
L Glutamate NADP plus oxidoreductase deaminating | H2O + NADP+ + L-Glutamate ⇌ H+ + Ammonium + NADPH + 2-Oxoglutarate | cytosol | 1.4.1.3, 1.4.1.4 | (Pseudomonas_E_iridis_S37_bc32__testmultiplegenomes.RAST.CDS.3637 or Pseudomonas_E_iridis_S37_bc32__testmultiplegenomes.RAST.CDS.4525 or Pseudomonas_E_iridis_S37_bc32__testmultiplegenomes.RAST.CDS.5018 or Pseudomonas_E_iridis_S37_bc32__testmultiplegenomes.RAST.CDS.3655 or Pseudomonas_E_iridis_S37_bc32__testmultiplegenomes.RAST.CDS.5703 or Pseudomonas_E_iridis_S37_bc32__testmultiplegenomes.RAST.CDS.3396 or Pseudomonas_E_iridis_S37_bc32__testmultiplegenomes.RAST.CDS.4524 or Pseudomonas_E_iridis_S37_bc32__testmultiplegenomes.RAST.CDS.3257 or Pseudomonas_E_iridis_S37_bc32__testmultiplegenomes.RAST.CDS.963) or Pseudomonas_E_iridis_S37_bc32__testmultiplegenomes.RAST.CDS.4523 or Pseudomonas_E_iridis_S37_bc32__testmultiplegenomes.RAST.CDS.45 | -
L Alanine 2 oxoglutarate aminotransferase | 2-Oxoglutarate + L-Alanine ⇌ Pyruvate + L-Glutamate | cytosol | 2.6.1.2 | Pseudomonas_E_iridis_S37_bc32__testmultiplegenomes.RAST.CDS.621 or Pseudomonas_E_iridis_S37_bc32__testmultiplegenomes.RAST.CDS.989 | -
L Glutamate ammonia ligase ADP forming | ATP + Ammonium + L-Glutamate → H+ + ADP + Phosphate + L-Glutamine | cytosol | 6.3.1.2 | Pseudomonas_E_iridis_S37_bc32__testmultiplegenomes.RAST.CDS.4594 or (Pseudomonas_E_iridis_S37_bc32__testmultiplegenomes.RAST.CDS.708 or Pseudomonas_E_iridis_S37_bc32__testmultiplegenomes.RAST.CDS.2014 or Pseudomonas_E_iridis_S37_bc32__testmultiplegenomes.RAST.CDS.2556 or Pseudomonas_E_iridis_S37_bc32__testmultiplegenomes.RAST.CDS.2572 or Pseudomonas_E_iridis_S37_bc32__testmultiplegenomes.RAST.CDS.5317 or Pseudomonas_E_iridis_S37_bc32__testmultiplegenomes.RAST.CDS.5315) | -
L Glutamine amidohydrolase | H2O + L-Glutamine → Ammonium + L-Glutamate | cytosol | 3.5.1.2, 3.5.1.38, 6.3.5.4 | Pseudomonas_E_iridis_S37_bc32__testmultiplegenomes.RAST.CDS.1531 or Pseudomonas_E_iridis_S37_bc32__testmultiplegenomes.RAST.CDS.4158 or Pseudomonas_E_iridis_S37_bc32__testmultiplegenomes.RAST.CDS.4159 | -
L Aspartate 2 oxoglutarate aminotransferase | 2-Oxoglutarate + L-Aspartate ⇌ L-Glutamate + Oxaloacetate | cytosol | 2.6.1.1 | Pseudomonas_E_iridis_S37_bc32__testmultiplegenomes.RAST.CDS.906 or Pseudomonas_E_iridis_S37_bc32__testmultiplegenomes.RAST.CDS.3196 or Pseudomonas_E_iridis_S37_bc32__testmultiplegenomes.RAST.CDS.2995 or (Pseudomonas_E_iridis_S37_bc32__testmultiplegenomes.RAST.CDS.5054 or Pseudomonas_E_iridis_S37_bc32__testmultiplegenomes.RAST.CDS.3118 or Pseudomonas_E_iridis_S37_bc32__testmultiplegenomes.RAST.CDS.1879 or Pseudomonas_E_iridis_S37_bc32__testmultiplegenomes.RAST.CDS.3426 or Pseudomonas_E_iridis_S37_bc32__testmultiplegenomes.RAST.CDS.1447 or Pseudomonas_E_iridis_S37_bc32__testmultiplegenomes.RAST.CDS.4984 or Pseudomonas_E_iridis_S37_bc32__testmultiplegenomes.RAST.CDS.1713 or Pseudomonas_E_iridis_S37_bc32__testmultiplegenomes.RAST.CDS.4983) | -
L glutamine D fructose 6 phosphate isomerase deaminating | L-Glutamine + D-Fructose 6-phosphate ⇌ L-Glutamate + D-Glucosamine 6-phosphate | cytosol | 2.6.1.16 | Pseudomonas_E_iridis_S37_bc32__testmultiplegenomes.RAST.CDS.4943 | -
4 aminobutanoate 2 oxoglutarate aminotransferase | 2-Oxoglutarate + 4-Aminobutanoate ⇌ L-Glutamate + Succinic semialdehyde | cytosol | 2.6.1.19 | Pseudomonas_E_iridis_S37_bc32__testmultiplegenomes.RAST.CDS.4743 | -
Succinate semialdehyde NAD plus oxidoreductase | H2O + NAD+ + Succinic semialdehyde → 2 H+ + NADH + Succinate | cytosol | 1.2.1.16, 1.2.1.24 | Pseudomonas_E_iridis_S37_bc32__testmultiplegenomes.RAST.CDS.2901 or Pseudomonas_E_iridis_S37_bc32__testmultiplegenomes.RAST.CDS.2812 or Pseudomonas_E_iridis_S37_bc32__testmultiplegenomes.RAST.CDS.1623 or Pseudomonas_E_iridis_S37_bc32__testmultiplegenomes.RAST.CDS.2902 | -
Succinate semialdehyde NADP plus oxidoreductase | H2O + NADP+ + Succinic semialdehyde → 2 H+ + NADPH + Succinate | cytosol | 1.2.1.16, 1.2.1.79 | Pseudomonas_E_iridis_S37_bc32__testmultiplegenomes.RAST.CDS.4744 | -
L aspartate L glutamine amido ligase AMP forming | ATP + H2O + L-Glutamine + L-Aspartate → 2 H+ + Diphosphate + AMP + L-Glutamate + L-Asparagine | cytosol | 6.3.5.4 | Pseudomonas_E_iridis_S37_bc32__testmultiplegenomes.RAST.CDS.879 | -
L Asparagine amidohydrolase | H2O + L-Asparagine → Ammonium + L-Aspartate | cytosol | 3.5.1.1, 3.5.1.38 | Pseudomonas_E_iridis_S37_bc32__testmultiplegenomes.RAST.CDS.2951 or Pseudomonas_E_iridis_S37_bc32__testmultiplegenomes.RAST.CDS.5060 or Pseudomonas_E_iridis_S37_bc32__testmultiplegenomes.RAST.CDS.225 | -
L Aspartic acid oxygen oxidoreductase deaminating | H2O + O2 + L-Aspartate → Ammonium + Hydrogen peroxide + Oxaloacetate | cytosol | 1.4.3.16, 1.4.3.2 | Pseudomonas_E_iridis_S37_bc32__testmultiplegenomes.RAST.CDS.3562 or Pseudomonas_E_iridis_S37_bc32__testmultiplegenomes.RAST.CDS.3568 | -
L Aspartate ammonia lyase | L-Aspartate ⇌ Ammonium + Fumarate | cytosol | 3.5.1.38, 4.3.1.1 | Pseudomonas_E_iridis_S37_bc32__testmultiplegenomes.RAST.CDS.5062 | -
2 Nomega L argininosuccinate arginine lyase fumarate forming | N(omega)-(L-Arginino)succinate ⇌ Fumarate + L-Arginine | cytosol | 4.3.2.1 | Pseudomonas_E_iridis_S37_bc32__testmultiplegenomes.RAST.CDS.5241 | -
aspartate racemase | L-Aspartate ⇌ D-Aspartate | cytosol | 5.1.1.13 | Pseudomonas_E_iridis_S37_bc32__testmultiplegenomes.RAST.CDS.2277 | -
L Citrulline L aspartate ligase AMP forming | ATP + L-Aspartate + L-Citrulline → 2 H+ + Diphosphate + AMP + N(omega)-(L-Arginino)succinate | cytosol | 6.3.4.5 | Pseudomonas_E_iridis_S37_bc32__testmultiplegenomes.RAST.CDS.425 | -

Genes: Pseudomonas_E_iridis_S37_bc32__testmultiplegenomes.RAST.CDS.4525, Pseudomonas_E_iridis_S37_bc32__testmultiplegenomes.RAST.CDS.3637, Pseudomonas_E_iridis_S37_bc32__testmultiplegenomes.RAST.CDS.5018, Pseudomonas_E_iridis_S37_bc32__testmultiplegenomes.RAST.CDS.3655, Pseudomonas_E_iridis_S37_bc32__testmultiplegenomes.RAST.CDS.5703, Pseudomonas_E_iridis_S37_bc32__testmultiplegenomes.RAST.CDS.3396, Pseudomonas_E_iridis_S37_bc32__testmultiplegenomes.RAST.CDS.4524, Pseudomonas_E_iridis_S37_bc32__testmultiplegenomes.RAST.CDS.963, Pseudomonas_E_iridis_S37_bc32__testmultiplegenomes.RAST.CDS.3257, Pseudomonas_E_iridis_S37_bc32__testmultiplegenomes.RAST.CDS.4523, Pseudomonas_E_iridis_S37_bc32__testmultiplegenomes.RAST.CDS.3786, Pseudomonas_E_iridis_S37_bc32__testmultiplegenomes.RAST.CDS.1707, Pseudomonas_E_iridis_S37_bc32__testmultiplegenomes.RAST.CDS.1708, Pseudomonas_E_iridis_S37_bc32__testmultiplegenomes.RAST.CDS.45, Pseudomonas_E_iridis_S37_bc32__testmultiplegenomes.RAST.CDS.4594, Pseudomonas_E_iridis_S37_bc32__testmultiplegenomes.RAST.CDS.708, Pseudomonas_E_iridis_S37_bc32__testmultiplegenomes.RAST.CDS.2014, Pseudomonas_E_iridis_S37_bc32__testmultiplegenomes.RAST.CDS.2556, Pseudomonas_E_iridis_S37_bc32__testmultiplegenomes.RAST.CDS.2572, Pseudomonas_E_iridis_S37_bc32__testmultiplegenomes.RAST.CDS.5317, Pseudomonas_E_iridis_S37_bc32__testmultiplegenomes.RAST.CDS.5315, Pseudomonas_E_iridis_S37_bc32__testmultiplegenomes.RAST.CDS.1531, Pseudomonas_E_iridis_S37_bc32__testmultiplegenomes.RAST.CDS.4158, Pseudomonas_E_iridis_S37_bc32__testmultiplegenomes.RAST.CDS.4159, Pseudomonas_E_iridis_S37_bc32__testmultiplegenomes.RAST.CDS.621, Pseudomonas_E_iridis_S37_bc32__testmultiplegenomes.RAST.CDS.989, Pseudomonas_E_iridis_S37_bc32__testmultiplegenomes.RAST.CDS.906, Pseudomonas_E_iridis_S37_bc32__testmultiplegenomes.RAST.CDS.3196, Pseudomonas_E_iridis_S37_bc32__testmultiplegenomes.RAST.CDS.2995, Pseudomonas_E_iridis_S37_bc32__testmultiplegenomes.RAST.CDS.5054, Pseudomonas_E_iridis_S37_bc32__testmultiplegenomes.RAST.CDS.3118, Pseudomonas_E_iridis_S37_bc32__testmultiplegenomes.RAST.CDS.1879, Pseudomonas_E_iridis_S37_bc32__testmultiplegenomes.RAST.CDS.3426, Pseudomonas_E_iridis_S37_bc32__testmultiplegenomes.RAST.CDS.1447, Pseudomonas_E_iridis_S37_bc32__testmultiplegenomes.RAST.CDS.4984, Pseudomonas_E_iridis_S37_bc32__testmultiplegenomes.RAST.CDS.1713, Pseudomonas_E_iridis_S37_bc32__testmultiplegenomes.RAST.CDS.4983, Pseudomonas_E_iridis_S37_bc32__testmultiplegenomes.RAST.CDS.3562, Pseudomonas_E_iridis_S37_bc32__testmultiplegenomes.RAST.CDS.3568, Pseudomonas_E_iridis_S37_bc32__testmultiplegenomes.RAST.CDS.2951, Pseudomonas_E_iridis_S37_bc32__testmultiplegenomes.RAST.CDS.5060, Pseudomonas_E_iridis_S37_bc32__testmultiplegenomes.RAST.CDS.225, Pseudomonas_E_iridis_S37_bc32__testmultiplegenomes.RAST.CDS.5062, Pseudomonas_E_iridis_S37_bc32__testmultiplegenomes.RAST.CDS.2277, Pseudomonas_E_iridis_S37_bc32__testmultiplegenomes.RAST.CDS.879, Pseudomonas_E_iridis_S37_bc32__testmultiplegenomes.RAST.CDS.4481, Pseudomonas_E_iridis_S37_bc32__testmultiplegenomes.RAST.CDS.2901, Pseudomonas_E_iridis_S37_bc32__testmultiplegenomes.RAST.CDS.2812, Pseudomonas_E_iridis_S37_bc32__testmultiplegenomes.RAST.CDS.1623, Pseudomonas_E_iridis_S37_bc32__testmultiplegenomes.RAST.CDS.2902, Pseudomonas_E_iridis_S37_bc32__testmultiplegenomes.RAST.CDS.4744, Pseudomonas_E_iridis_S37_bc32__testmultiplegenomes.RAST.CDS.4943, Pseudomonas_E_iridis_S37_bc32__testmultiplegenomes.RAST.CDS.5241, Pseudomonas_E_iridis_S37_bc32__testmultiplegenomes.RAST.CDS.4743, Pseudomonas_E_iridis_S37_bc32__testmultiplegenomes.RAST.CDS.425

Subsystem: Alanine, aspartate and glutamate metabolism